One subsystem of AGORA2 Streptococcus agalactiae GB00909, a genome-scale metabolic model of Streptococcus agalactiae GB00909, version 2.01: 34 reactions and 47 genes.

- H2O + Salicin 6-phosphate → 2-(Hydroxymethyl)phenol + D-Glucose 6-phosphate in the cytosol. 6-phospho-beta-glucosidase (EC 3.2.1.86), encoded by WP_000989485.1 or WP_000215675.1 or SAG0355_RS114160 or SAG0355_RS111510. MetaNetX MNXR68225.
- D-Glucose 6-phosphate ⇌ beta-D-glucose 6-phosphate in the cytosol. alpha-D-Glucose 6-phosphate ketol-isomerase (EC 5.3.1.9), encoded by SAG0355_RS112320 or QOR44_RS02235. MetaNetX MNXR69084.
- beta-D-glucose 6-phosphate ⇌ D-Fructose 6-phosphate in the cytosol. beta-D-Glucose 6-phosphate ketol-isomerase (EC 5.3.1.9), encoded by SAG0355_RS112320 or QOR44_RS02235. MetaNetX MNXR82946.
- ATP + D-Fructose 6-phosphate → ADP + D-Fructose 1,6-bisphosphate + H+ in the cytosol. Phosphofructokinase (EC 2.7.1.11), encoded by 1154946.3.1242_22.peg. MetaNetX MNXR102507.
- D-Fructose 1,6-bisphosphate ⇌ Dihydroxyacetone phosphate + Glyceraldehyde 3-phosphate in the cytosol. Fructose-Bisphosphate Aldolase (EC 4.1.2.13), encoded by 1154946.3.471_5.peg. Rhea 14732; KEGG R01068; MetaNetX MNXR99459.
- Dihydroxyacetone phosphate ⇌ Glyceraldehyde 3-phosphate in the cytosol. Triose-Phosphate Isomerase (EC 5.3.1.1), encoded by 1154946.3.1393_45.peg. KEGG R01015; MetaNetX MNXR104918.
- Glyceraldehyde 3-phosphate + H2O + NADP+ → 3-Phospho-D-glycerate + 2 H+ + NADPH in the cytosol. glyceraldehyde-3-phosphate dehydrogenase (NADP+) irreversible, encoded by SAG0355_RS114310.
- 3-Phospho-D-glycerate + ATP ⇌ 3-Phospho-D-glyceroyl phosphate + ADP in the cytosol. Phosphoglycerate Kinase (EC 2.7.2.3), encoded by 1154946.3.685_30.peg. Rhea 14804; KEGG R01512; MetaNetX MNXR102538.
- Glyceraldehyde 3-phosphate + NAD+ + phosphate ⇌ 3-Phospho-D-glyceroyl phosphate + H+ + NADH in the cytosol. Glyceraldehyde-3-Phosphate Dehydrogenase (EC 1.2.1.12, 1.2.1.59), no gene assigned. Rhea 10303; KEGG R01061; MetaNetX MNXR100040.
- Glyceraldehyde 3-phosphate + NADP+ + phosphate ⇌ 3-Phospho-D-glyceroyl phosphate + H+ + NADPH in the cytosol. D-Glyceraldehyde-3-phosphate:NADP+ oxidoreductase(phosphorylating) (EC 1.2.1.13, 1.2.1.59), encoded by 1154946.3.1332_12.peg. MetaNetX MNXR50925.
- D-Glycerate 2-phosphate ⇌ 3-Phospho-D-glycerate in the cytosol. Phosphoglycerate Mutase (EC 5.4.2.1, 5.4.2.11, 5.4.2.12), encoded by 1154946.3.1392_33.peg. Rhea 15904; KEGG R01518; MetaNetX MNXR102547.
- D-Fructose 1,6-bisphosphate + H2O → D-Fructose 6-phosphate + phosphate in the cytosol. Fructose-Bisphosphatase (EC 3.1.3.11), encoded by 1154946.3.834_9.peg. MetaNetX MNXR99465.
- D-Glucose 6-phosphate ⇌ D-Fructose 6-phosphate in the cytosol. Glucose-6-Phosphate Isomerase (EC 5.3.1.9), encoded by 1154946.3.1746_27.peg. MetaNetX MNXR102535.
- D-Glucose 1-phosphate ⇌ D-Glucose 6-phosphate in the cytosol. Phosphoglucomutase (EC 5.4.2.2, 5.4.2.5, 5.4.2.8), encoded by WP_000222544.1 or WP_001106852.1 or SAG0355_RS111340. KEGG R08639; MetaNetX MNXR102548.
- H2O + Salicin 6-phosphate → 2-(Hydroxymethyl)phenol + beta-D-glucose 6-phosphate in the cytosol. Salicin 6 phosphate glucohydrolase (EC 3.2.1.86), encoded by (WP_000215675.1 or WP_000989485.1 or SAG0355_RS114160 or SAG0355_RS111510) or (SAG0355_RS114160 or WP_000989485.1 or WP_000215675.1 or SAG0355_RS111510). MetaNetX MNXR54928.
- Arbutin 6-phosphate + H2O → D-Glucose 6-phosphate + Hydroquinone in the cytosol. Arbutin 6-phosphate glucohydrolase (EC 3.2.1.86), encoded by SAG0355_RS111510 or WP_000989485.1 or SAG0355_RS114160 or WP_000215675.1. MetaNetX MNXR80352.
- Arbutin 6-phosphate + H2O → beta-D-glucose 6-phosphate + Hydroquinone in the cytosol. Arbutin 6-phosphate glucohydrolase (EC 3.2.1.86), encoded by (SAG0355_RS111510 or SAG0355_RS114160 or WP_000989485.1 or WP_000215675.1) or (SAG0355_RS111510 or SAG0355_RS114160 or WP_000989485.1 or WP_000215675.1). MetaNetX MNXR79708.
- Ethanol + NAD+ ⇌ Acetaldehyde + H+ + NADH in the cytosol. alcohol dehydrogenase (ethanol) (EC 1.1.1.1, 1.1.1.71), encoded by (QOR44_RS07990 or SAG0355_RS116445 or SAG0355_RS116440) or (SAG0355_RS116445 or SAG0355_RS116440 or QOR44_RS07990). Rhea 25293; KEGG R00754; MetaNetX MNXR95725.
- Acetaldehyde + H2O + NAD+ → Acetate + 2 H+ + NADH in the cytosol. Aldehyde Dehydrogenase (Acetaldehyde, NAD) (EC 1.2.1.3, 1.2.1.5), encoded by WP_000323650.1. Rhea 25297; KEGG R00710; MetaNetX MNXR95749.
- Acetate + ATP + CoA → Acetyl-CoA + AMP + Diphosphate in the cytosol. Acetyl Coenzyme A Synthetase (EC 6.2.1.1), no gene assigned. Rhea 23179; KEGG R00235; MetaNetX MNXR95413.
- S-Acetyldihydrolipoamide + CoA ⇌ Acetyl-CoA + dihydrolipoamide in the cytosol. pyruvate dehydrogenase (dihydrolipoamide) reversible (EC 2.3.1.12), encoded by SAG0355_RS114585. MetaNetX MNXR55828.
- dihydrolipoamide + NAD+ → H+ + lipoamide + NADH in the cytosol. pyruvate dehydrogenase (dihydrolipoamide dehydrogenase) (EC 1.8.1.4), encoded by SAG0355_RS114590 or SAG0355_RS113320. MetaNetX MNXR55548.
- D-Glyceraldehyde + H2O + NAD+ → D-glycerate + 2 H+ + NADH in the cytosol. aldehyde dehydrogenase D glyceraldehyde NAD, encoded by WP_000323650.1.
- 6-Phospho-beta-D-glucosyl-(1,4)-D-glucose + H2O → D-Glucose 6-phosphate + D-glucose in the cytosol. 6-phospho-beta-glucosidase (EC 3.2.1.86), encoded by (SAG0355_RS111510 or WP_000215675.1 or WP_000989485.1 or SAG0355_RS114160) or (SAG0355_RS111510 or WP_000989485.1 or WP_000215675.1 or SAG0355_RS114160). MetaNetX MNXR93692.
- beta D-glucose ⇌ D-glucose in the cytosol. aldose 1-epimerase (glucose), reversible (EC 5.1.3.3), encoded by SAG0355_RS117180 or SAG0355_RS117185 or WP_000119700.1. MetaNetX MNXR93728.
- ATP + D-glucose → ADP + D-Glucose 6-phosphate + H+ in the cytosol. Hexokinase (D-Glucose:ATP) (EC 2.7.1.1, 2.7.1.2), encoded by WP_000038546.1 or SAG0355_RS117000. Rhea 17828; KEGG R00299; MetaNetX MNXR100612.
- D-Glycerate 2-phosphate ⇌ H2O + Phosphoenolpyruvate in the cytosol. Enolase (EC 4.2.1.11), encoded by 1154946.3.15_3.peg. Rhea 10167; KEGG R00658; MetaNetX MNXR97932.
- ADP + H+ + Phosphoenolpyruvate → ATP + Pyruvate in the cytosol. Pyruvate Kinase (EC 2.7.1.40), encoded by 1154946.3.1241_36.peg. Rhea 18160; KEGG R00200; MetaNetX MNXR103371.
- L-lactate + NAD+ ⇌ H+ + NADH + Pyruvate in the cytosol. L-Lactate Dehydrogenase (EC 1.1.1.27), encoded by (QOR44_RS04470 or SAG0355_RS118490 or SAG0355_RS114830 or WP_000197055.1) or (WP_000197055.1 or SAG0355_RS114830 or SAG0355_RS118490 or QOR44_RS04470). Rhea 23447; KEGG R00703; MetaNetX MNXR101040.
- ATP + phosphate + Pyruvate → AMP + H+ + Phosphoenolpyruvate + Diphosphate in the cytosol. Pyruvate,phosphate dikinase. (EC 2.7.9.1), encoded by SAG0355_RS112975 or WP_000448264.1. MetaNetX MNXR4389.
- ATP + D-Fructose 1-phosphate → ADP + D-Fructose 1,6-bisphosphate + H+ in the cytosol. fructose-1-phosphate kinase (EC 2.7.1.56), encoded by (WP_000604245.1 or SAG0355_RS117990) and (SAG0355_RS120080 or WP_000640758.1). MetaNetX MNXR2301.
- ATP + D-Glucose 1-phosphate + H+ → ADP alpha-D-glucoside(2-) + Diphosphate in the cytosol. glucose-1-phosphate adenylyltransferase (EC 2.7.7.27), encoded by (SAG0355_RS114455 or WP_000787290.1) and SAG0355_RS114460. MetaNetX MNXR33815.
- ATP + beta D-glucose → ADP + beta-D-glucose 6-phosphate + H+ in the cytosol. ATPD-glucose 6-phosphotransferase (EC 2.7.1.1), encoded by WP_000038546.1 or SAG0355_RS117000. MetaNetX MNXR5673.
- ATP + D-Tagatose 6-phosphate → ADP + H+ + D-Tagatose 1,6-biphosphate in the cytosol. Phosphofructokinase (EC 2.7.1.11), encoded by ((SAG0355_RS120080 or WP_000640758.1) and (WP_000604245.1 or SAG0355_RS117990)) or SAG0355_RS114745 or SAG0355_RS117790. MetaNetX MNXR4173.

Genes: WP_000989485.1, WP_000215675.1, SAG0355_RS114160, SAG0355_RS111510, QOR44_RS07990, SAG0355_RS116445, SAG0355_RS116440, WP_000323650.1, SAG0355_RS114310, 1154946.3.15_3.peg, 1154946.3.471_5.peg, 1154946.3.834_9.peg, WP_000604245.1, SAG0355_RS117990, SAG0355_RS120080, WP_000640758.1, SAG0355_RS112320, QOR44_RS02235, SAG0355_RS117180, SAG0355_RS117185, WP_000119700.1, 1154946.3.1332_12.peg, SAG0355_RS114455, WP_000787290.1, SAG0355_RS114460, WP_000038546.1, SAG0355_RS117000, QOR44_RS04470, SAG0355_RS118490, SAG0355_RS114830, WP_000197055.1, SAG0355_RS114585, SAG0355_RS114590, SAG0355_RS113320, 1154946.3.1242_22.peg, SAG0355_RS114745, SAG0355_RS117790, 1154946.3.1746_27.peg, 1154946.3.685_30.peg, 1154946.3.1392_33.peg, WP_000222544.1, WP_001106852.1, SAG0355_RS111340, SAG0355_RS112975, WP_000448264.1, 1154946.3.1241_36.peg, 1154946.3.1393_45.peg

Subsystem: Glycolysis/gluconeogenesis